PWY3O-1743 in an organism or community that the file does not name
Subsystem of filtered-Reactions.tbl (DriesClose/Validation-PaRMMoSaHN), a genome-scale metabolic model of an organism or community that the file does not name. It holds 3 reactions and 2 genes.

- ATP + D-Mannose => H+ + ADP + D-mannose-6-phosphate in the cytosol. ATP:D-mannose 6-phosphotransferase (EC 2.7.1.7), encoded by KDHFCO_11945. KEGG R01326; MetaNetX MNXR95795.
- D-mannose-6-phosphate <=> D-fructose-6-phosphate in the cytosol. D-mannose-6-phosphate aldose-ketose-isomerase (EC 5.3.1.8), encoded by KDHFCO_09275. KEGG R00772; MetaNetX MNXR106679.
- D-mannose-6-phosphate <=> 6-O-phosphonato-beta-D-fructofuranose in the cytosol. D-mannose-6-phosphate aldose-ketose-isomerase (EC 5.3.1.8), encoded by KDHFCO_09275.

Genes: KDHFCO_09275, KDHFCO_11945